Pyruvate metabolism in an organism or community that the file does not name
Subsystem of gapfilled_cpd00149_c0 (C-CoMP-STC/GEM-mit1002), a genome-scale metabolic model of an organism or community that the file does not name. It holds 13 reactions and 16 genes.
The model file names no subsystems; reactions are grouped by the subsystem or pathway that their identifiers have in BiGG, VMH, KEGG or MetaCyc, so a group may be only a fragment of its pathway.

reaction | equation | compartment | EC | gene rule | PMID
phosphate:oxaloacetate carboxy-lyase (adding phosphate;phosphoenolpyruvate-forming) | Phosphate + Oxaloacetate + H+ <=> H2O + CO2 + Phosphoenolpyruvate | cytosol | 4.1.1.31 | 3379 | -
(S)-lactaldehyde:NAD+ oxidoreductase | H2O + NAD + L-Lactaldehyde <=> NADH + 2 H+ + L-Lactate | cytosol | 1.2.1.-, 1.2.1.21, 1.2.1.22 | 3191 | -
(S)-Lactate:ferricytochrome-c 2-oxidoreductase | 2 Cytochrome c3+ + L-Lactate <=> Pyruvate + 2 H+ + 2 Cytochrome c2+ | cytosol | 1.1.2.3 | 3189 or 3602 or 3221 | -
ATP:pyruvate,water phosphotransferase | H2O + ATP + Pyruvate => Phosphate + AMP + Phosphoenolpyruvate + 3 H+ | cytosol | 2.7.9.2 | 1741 | -
(R)-Lactate:NAD+ oxidoreductase | NAD + D-Lactate <=> NADH + Pyruvate + H+ | cytosol | 1.1.1.28 | 3222 or 1895 or 2582 | -
Acetyl-CoA:formate C-acetyltransferase | Acetyl-CoA + Formate <=> CoA + Pyruvate | cytosol | 2.3.1.54 | - | -
lactate racemase | L-Lactate <=> D-Lactate | cytosol | 5.1.2.1 | - | -
Acetyl phosphate phosphohydrolase | H2O + Acetylphosphate => Phosphate + Acetate + H+ | cytosol | 3.6.1.7 | 272 | -
(R)-S-Lactoylglutathione hydrolase | H2O + (R)-S-Lactoylglutathione => GSH + H+ + D-Lactate | cytosol | 3.1.2.6 | 2409 | -
(R)-S-Lactoylglutathione methylglyoxal-lyase (isomerizing) | (R)-S-Lactoylglutathione <=> GSH + 2-Oxopropanal | cytosol | 4.4.1.5 | 1210 or 2828 | -
acetyl-CoA:glyoxylate C-acetyltransferase (thioester-hydrolysing, carboxymethyl-forming) | H2O + Acetyl-CoA + Glyoxalate => CoA + H+ + L-Malate | cytosol | 2.3.3.9, 4.1.3.2 | 2735 | -
(S)-malate:NAD+ oxidoreductase (decarboxylating) | NAD + L-Malate => NADH + CO2 + Pyruvate | cytosol | 1.1.1.38, 1.1.1.39 | 439 | -
(S)-Malate:NADP+ oxidoreductase(oxaloacetate-decarboxylating) | NADP + L-Malate => NADPH + CO2 + Pyruvate | cytosol | 1.1.1.40 | 3548 | -